One subsystem of BH (cumbof/muODE), a genome-scale metabolic model of an organism or community that the file does not name: 58 reactions and 5 genes.

1. 2,5-dioxopentanoate:NADP+ 5-oxidoreductase, EC 1.2.1.3
   H2O + NADP + 2,5-Dioxopentanoate <=> 2 H+ + NADPH + 2-Oxoglutarate  (cytosol)
   Genes: CP136423_1_1031 or CP136423_1_1070 or CP136423_1_3212 or CP136423_1_326
   KEGG R00264; MetaNetX MNXR106443

2. Acetaldehyde:NAD+ oxidoreductase, EC 1.2.1.3
   H2O + NAD + Acetaldehyde => 2 H+ + NADH + Acetate  (cytosol)
   Genes: CP136423_1_1031 or CP136423_1_1070 or CP136423_1_3212 or CP136423_1_326
   KEGG R00710; MetaNetX MNXR95749

3. 3-aminopropanal:NAD+ oxidoreductase, EC 1.2.1.3
   2 H+ + NADH + beta-Alanine <=> H2O + NAD + 3-Aminopropanal  (cytosol)
   Genes: CP136423_1_1031 or CP136423_1_1070 or CP136423_1_3212 or CP136423_1_326
   KEGG R00904; MetaNetX MNXR95748

4. Butanoate:CoA ligase (AMP-forming), EC 6.2.1.2, 6.2.1.3
   ATP + CoA + Butyrate => PPi + H+ + AMP + Butyryl-CoA  (cytosol)
   KEGG R01176; MetaNetX MNXR106852

5. Palmitate:CoA ligase (AMP-forming), EC 6.2.1.2, 6.2.1.3
   ATP + CoA + Palmitate => PPi + H+ + AMP + Palmitoyl-CoA  (cytosol)
   KEGG R01280; MetaNetX MNXR99153

6. D-Glyceraldehyde:NAD+ oxidoreductase, EC 1.2.1.3
   H2O + NAD + D-Glyceraldehyde => 2 H+ + NADH + Glycerate  (cytosol)
   Genes: CP136423_1_1031 or CP136423_1_1070 or CP136423_1_3212 or CP136423_1_326
   KEGG R01752; MetaNetX MNXR100310

7. 4-Aminobutyraldehyde:NAD+ oxidoreductase, EC 1.2.1.3
   H2O + NADP + 4-Aminobutanal => 2 H+ + NADPH + GABA  (cytosol)
   Genes: CP136423_1_1031 or CP136423_1_1070 or CP136423_1_3212 or CP136423_1_326
   KEGG R01986; MetaNetX MNXR94991

8. 4-aminobutanal:NAD+ 1-oxidoreductase, EC 1.2.1.3
   H2O + NAD + 4-Aminobutanal => 2 H+ + NADH + GABA  (cytosol)
   Genes: CP136423_1_1031 or CP136423_1_1070 or CP136423_1_3212 or CP136423_1_326
   KEGG R02549; MetaNetX MNXR95191

9. Indole-3-acetaldehyde:NAD+ oxidoreductase, EC 1.2.1.3
   H2O + NAD + Indoleacetaldehyde <=> 2 H+ + NADH + Indoleacetate  (cytosol)
   Genes: CP136423_1_1031 or CP136423_1_1070 or CP136423_1_3212 or CP136423_1_326
   KEGG R02678; MetaNetX MNXR95744

10. 2-Propyn-1-al:NAD+ oxidoreductase, EC 1.2.1.3
   H2O + NAD + 2-Propyn-1-al <=> 2 H+ + NADH + Propynoate  (cytosol)
   Genes: CP136423_1_1031 or CP136423_1_1070 or CP136423_1_3212 or CP136423_1_326
   KEGG R02940; MetaNetX MNXR107839

11. D-Glucuronolactone:NAD+ oxidoreductase, EC 1.2.1.3
   2 H2O + NAD + Glucurone => 3 H+ + NADH + D-Glucarate  (cytosol)
   Genes: CP136423_1_1031 or CP136423_1_1070 or CP136423_1_3212 or CP136423_1_326
   KEGG R02957; MetaNetX MNXR95753

12. 4-Trimethylammoniobutanal:NAD+ 1-oxidoreductase, EC 1.2.1.3
   H2O + NAD + 4-Trimethylammoniobutanal <=> 2 H+ + NADH + gamma-butyrobetaine  (cytosol)
   Genes: CP136423_1_1031 or CP136423_1_1070 or CP136423_1_3212 or CP136423_1_326
   KEGG R03283; MetaNetX MNXR108074

13. 3,4-Dihydroxyphenylacetaldehyde:NAD+ oxidoreductase, EC 1.2.1.3
   H2O + NAD + Protocatechuatealdehyde <=> 2 H+ + NADH + Homoprotocatechuate  (cytosol)
   Genes: CP136423_1_1031 or CP136423_1_1070 or CP136423_1_3212 or CP136423_1_326
   KEGG R03300; MetaNetX MNXR94831

14. (S)-Methylmalonate semialdehyde:NAD+ oxidoreductase, EC 1.2.1.3
   H2O + NAD + 3-Oxo-2-methylpropanoate <=> 2 H+ + NADH + Methylmalonate  (cytosol)
   Genes: CP136423_1_1031 or CP136423_1_1070 or CP136423_1_3212 or CP136423_1_326

15. Imidazole acetaldehyde:NAD+ oxidoreductase, EC 1.2.1.3
   H2O + NAD + Imidazole acetaldehyde <=> 2 H+ + NADH + 4-Imidazoleacetate  (cytosol)
   Genes: CP136423_1_1031 or CP136423_1_1070 or CP136423_1_3212 or CP136423_1_326
   KEGG R04065; MetaNetX MNXR95745

16. 3alpha,7alpha-Dihydroxy-5beta-cholestan-26-al:NAD+ oxidoreductase, EC 1.2.1.3
   H2O + NAD + 3alpha,7alpha-Dihydroxy-5beta-cholestan-26-al <=> 2 H+ + NADH + 3alpha,7alpha-Dihydroxy-5beta-cholestanate  (cytosol)
   Genes: CP136423_1_1031 or CP136423_1_1070 or CP136423_1_3212 or CP136423_1_326
   KEGG R04506; MetaNetX MNXR108934

17. 3,4-Dihydroxymandelaldehyde:NAD+ oxidoreductase, EC 1.2.1.3
   H2O + NAD + 3,4-Dihydroxymandelaldehyde <=> 2 H+ + NADH + Dihydroxymandelic acid  (cytosol)
   Genes: CP136423_1_1031 or CP136423_1_1070 or CP136423_1_3212 or CP136423_1_326
   KEGG R04882; MetaNetX MNXR109188

18. 3-Methoxy-4-hydroxyphenylglycolaldehyde:NAD+ oxidoreductase, EC 1.2.1.3
   H2O + NAD + 3-Methoxy-4-hydroxyphenylglycolaldehyde <=> 2 H+ + NADH + Vanillylmandelic acid  (cytosol)
   Genes: CP136423_1_1031 or CP136423_1_1070 or CP136423_1_3212 or CP136423_1_326
   KEGG R04891; MetaNetX MNXR109196

19. 5-Hydroxyindoleacetaldehyde:NAD+ oxidoreductase, EC 1.2.1.3
   H2O + NAD + 5-Hydroxyindoleacetaldehyde <=> 2 H+ + NADH + 5-Hydroxyindoleacetate  (cytosol)
   Genes: CP136423_1_1031 or CP136423_1_1070 or CP136423_1_3212 or CP136423_1_326
   KEGG R04903; MetaNetX MNXR109205

20. N4-Acetylaminobutanal:NAD+ oxidoreductase, EC 1.2.1.3
   H2O + NAD + N4-Acetylaminobutanal <=> 2 H+ + NADH + 4-Acetamidobutanoate  (cytosol)
   Genes: CP136423_1_1031 or CP136423_1_1070 or CP136423_1_3212 or CP136423_1_326
   KEGG R05050; MetaNetX MNXR101805

21. Chloroacetaldehyde:NAD+ oxidoreductase, EC 1.2.1.3
   H2O + NAD + 2-Chloroethanal <=> 2 H+ + NADH + Chloroacetic acid  (cytosol)
   Genes: CP136423_1_1031 or CP136423_1_1070 or CP136423_1_3212 or CP136423_1_326
   KEGG R05286; MetaNetX MNXR109457

22. Aldehyde:NAD+ oxidoreductase, EC 1.2.1.3
   H2O + NAD + Perillaldehyde <=> 2 H+ + NADH + Perillic acid  (cytosol)
   Genes: CP136423_1_1031 or CP136423_1_1070 or CP136423_1_3212 or CP136423_1_326
   KEGG R06366; MetaNetX MNXR110183

23. FACOAL140(ISO), EC 6.2.1.2, 6.2.1.3
   ATP + CoA + fa1 => PPi + AMP + fa1coa  (cytosol)

24. FACOAL150(anteiso), EC 6.2.1.2, 6.2.1.3
   ATP + CoA + fa4 => PPi + AMP + fa4coa  (cytosol)

25. FACOAL150(ISO), EC 6.2.1.2, 6.2.1.3
   ATP + CoA + fa3 => PPi + AMP + fa3coa  (cytosol)

26. FACOAL160(ISO), EC 6.2.1.2, 6.2.1.3
   ATP + CoA + fa6 => PPi + AMP + fa6coa  (cytosol)

27. FACOAL170(anteiso), EC 6.2.1.2, 6.2.1.3
   ATP + CoA + fa12 => PPi + AMP + fa12coa  (cytosol)

28. FACOAL170(ISO), EC 6.2.1.2, 6.2.1.3
   ATP + CoA + fa11 => PPi + AMP + fa11coa  (cytosol)

29. acyl-coenzyme A ligase, EC 6.2.1.2, 6.2.1.3
   ATP + CoA + Myristic acid => PPi + H+ + AMP + Myristoyl-CoA  (cytosol)

30. Rubredoxin:NAD+ oxidoreductase, EC 1.18.1.3
   H+ + NAD + 2 Reduced rubredoxin <=> NADH + 2 Oxidized rubredoxin  (cytosol)
   Genes: CP136423_1_501

31. fatty-acid-CoA ligase (decanoate transport via vectoral Co-A coupling), EC 6.2.1.2, 6.2.1.3
   ATP [cytosol] + CoA [cytosol] + H+ [extracellular space] + Decanoate [extracellular space] => PPi [cytosol] + 2 H+ [cytosol] + AMP [cytosol] + Decanoyl-CoA [cytosol]

32. fatty-acid-CoA ligase (dodecanoate transport via vectoral Co-A coupling), EC 6.2.1.2, 6.2.1.3
   ATP [cytosol] + CoA [cytosol] + H+ [extracellular space] + ddca [extracellular space] => PPi [cytosol] + 2 H+ [cytosol] + AMP [cytosol] + Lauroyl-CoA [cytosol]

33. fatty-acid-CoA ligase (tetradecanoate transport via vectoral Co-A coupling), EC 6.2.1.2, 6.2.1.3
   ATP [cytosol] + CoA [cytosol] + H+ [extracellular space] + Myristic acid [extracellular space] => PPi [cytosol] + 2 H+ [cytosol] + AMP [cytosol] + Myristoyl-CoA [cytosol]

34. fatty-acid-CoA ligase (tetradecenoate transport via vectoral Co-A coupling), EC 6.2.1.2, 6.2.1.3
   ATP [cytosol] + CoA [cytosol] + H+ [extracellular space] + tetradecenoate [extracellular space] => PPi [cytosol] + H+ [cytosol] + AMP [cytosol] + Tetradecenoyl-CoA [cytosol]

35. fatty-acid-CoA ligase (hexadecanoate transport via vectoral Co-A coupling), EC 6.2.1.2, 6.2.1.3
   ATP [cytosol] + CoA [cytosol] + H+ [extracellular space] + Palmitate [extracellular space] => PPi [cytosol] + 2 H+ [cytosol] + AMP [cytosol] + Palmitoyl-CoA [cytosol]

36. fatty-acid-CoA ligase (hexadecenoate transport via vectoral Co-A coupling), EC 6.2.1.2, 6.2.1.3
   ATP [cytosol] + CoA [cytosol] + H+ [extracellular space] + hexadecenoate [extracellular space] => PPi [cytosol] + H+ [cytosol] + AMP [cytosol] + Hexadecenoyl-CoA [cytosol]

37. fatty-acid-CoA ligase (octadecanoate transport via vectoral Co-A coupling), EC 6.2.1.2, 6.2.1.3
   ATP [cytosol] + CoA [cytosol] + H+ [extracellular space] + ocdca [extracellular space] => PPi [cytosol] + 2 H+ [cytosol] + AMP [cytosol] + strcoa [cytosol]

38. fatty-acid-CoA ligase (octadecenoate transport via vectoral Co-A coupling), EC 6.2.1.2, 6.2.1.3
   ATP [cytosol] + CoA [cytosol] + H+ [extracellular space] + octadecenoate [extracellular space] => PPi [cytosol] + H+ [cytosol] + AMP [cytosol] + Octadecenoyl-CoA [cytosol]

39. fatty-acid-CoA ligase (hexanoate transport via vectoral Co-A coupling), EC 6.2.1.2, 6.2.1.3
   ATP [cytosol] + CoA [cytosol] + H+ [extracellular space] + Hexanoate [extracellular space] => PPi [cytosol] + 2 H+ [cytosol] + AMP [cytosol] + Hexanoyl-CoA [cytosol]

40. fatty-acid-CoA ligase (octanoate transport via vectoral Co-A coupling), EC 6.2.1.2, 6.2.1.3
   ATP [cytosol] + CoA [cytosol] + H+ [extracellular space] + octanoate [extracellular space] => PPi [cytosol] + 2 H+ [cytosol] + AMP [cytosol] + Octanoyl-CoA [cytosol]

41. fatty-acid--CoA ligase (octadecynoate), EC 6.2.1.2, 6.2.1.3
   ATP + CoA + octadecynoate => PPi + AMP + Octadecynoyl-CoA  (cytosol)

42. acyl-coenzyme A ligase, EC 6.2.1.2, 6.2.1.3
   ATP + CoA + ocdca => PPi + H+ + AMP + strcoa  (cytosol)
   MetaNetX MNXR99164

43. acyl-coenzyme A ligase, EC 6.2.1.2, 6.2.1.3
   ATP + CoA + ddca => PPi + H+ + AMP + Lauroyl-CoA  (cytosol)
   MetaNetX MNXR120051

44. fatty-acid--CoA ligase (decanoate), peroxisomal, EC 6.2.1.2, 6.2.1.3
   ATP + CoA + Decanoate => PPi + H+ + AMP + Decanoyl-CoA  (cytosol)
   MetaNetX MNXR118203

45. 1-octanal dehydrogenase (NAD+), EC 1.2.1.3
   H2O + NAD + octanal <=> 2 H+ + NADH + octanoate  (cytosol)
   Genes: CP136423_1_1031 or CP136423_1_1070 or CP136423_1_3212 or CP136423_1_326
   MetaNetX MNXR95760

46. octanoyl-CoA ligase, EC 6.2.1.2, 6.2.1.3
   ATP + CoA + octanoate => PPi + H+ + AMP + Octanoyl-CoA  (cytosol)
   MetaNetX MNXR99205

47. fatty aldehyde dehydrogenase, EC 1.2.1.3
   H2O + NAD + 1-Octanal <=> 2 H+ + NADH + octanoate  (cytosol)
   Genes: CP136423_1_1031 or CP136423_1_1070 or CP136423_1_3212 or CP136423_1_326

48. fatty-acid--CoA ligase (Iso-C16:1), EC 6.2.1.2, 6.2.1.3
   ATP + CoA + Fatty acid (Iso-C16:1) <=> PPi + H+ + AMP + Iso-C16:1 CoA  (cytosol)

49. fatty-acid--CoA ligase (anteiso-C17:1), EC 6.2.1.2, 6.2.1.3
   ATP + CoA + Fatty acid (Anteiso-C17:1) <=> PPi + H+ + AMP + Anteiso-C17:1 CoA  (cytosol)

50. fatty-acid--CoA ligase (Iso-C17:1), EC 6.2.1.2, 6.2.1.3
   ATP + CoA + Fatty acid (Iso-C17:1) <=> PPi + H+ + AMP + Iso-C17:1 CoA  (cytosol)

51. fatty-acid--CoA ligase (Iso-C14:0), EC 6.2.1.2, 6.2.1.3
   ATP + CoA + fa1 => PPi + AMP + Iso-C14:0 CoA  (cytosol)

52. fatty-acid--CoA ligase (anteiso-C15:0), EC 6.2.1.2, 6.2.1.3
   ATP + CoA + fa4 => PPi + AMP + Anteiso-C15:0 CoA  (cytosol)

53. fatty-acid--CoA ligase (Iso-C15:0), EC 6.2.1.2, 6.2.1.3
   ATP + CoA + fa3 => PPi + AMP + Iso-C15:0 CoA  (cytosol)

54. fatty-acid--CoA ligase (Iso-C16:0), EC 6.2.1.2, 6.2.1.3
   ATP + CoA + fa6 => PPi + AMP + Iso-C16:0 CoA  (cytosol)

55. fatty-acid--CoA ligase (Iso-C17:0), EC 6.2.1.2, 6.2.1.3
   ATP + CoA + fa11 => PPi + AMP + Iso-C17:0 CoA  (cytosol)

56. octanal dehydrogenase, EC 1.2.1.3
   H2O + NAD + 1-Octanal => 2 H+ + NADH + octanoate  (cytosol)
   Genes: CP136423_1_1031 or CP136423_1_1070 or CP136423_1_3212 or CP136423_1_326
   MetaNetX MNXR95760

57. acyl coa transferase (c18:1(c9)), EC 6.2.1.2, 6.2.1.3
   ATP + CoA + Oleate => PPi + H+ + AMP + cis-octadec-9-enoyl-coa  (cytosol)
   MetaNetX MNXR122919

58. 3-Butyn-1-al:NAD+ oxidoreductase, EC 1.2.1.3
   H2O + NAD + 3-Butyn-1-al <=> 2 H+ + NADH + 3-Butynoate  (cytosol)
   Genes: CP136423_1_1031 or CP136423_1_1070 or CP136423_1_3212 or CP136423_1_326

Genes: CP136423_1_1031, CP136423_1_1070, CP136423_1_3212, CP136423_1_326, CP136423_1_501

Subsystem: octane oxidation